Glutathione metabolism in Bradyrhizobium oligotrophicum S58
Subsystem of Path2Models BMID000000142600, a genome-scale metabolic model of Bradyrhizobium oligotrophicum S58. It holds 17 reactions and 38 genes.
The model assigns no subsystems; reactions are grouped by the KEGG pathway of their KEGG reaction, so a group may be only a fragment of its pathway. Arrows are two-way because the pipeline did not curate directions.

1. D-glucose-6-phosphate:NADP+ 1-oxidoreductase (MNXR2456_i), EC 1.1.1.49
   H(+) + 6-O-phosphono-D-glucono-1,5-lactone + NADPH ⇌ NADP(+) + beta-D-glucose 6-phosphate(2-)  (intracellular)
   Genes: zwf

2. 6-phospho-D-gluconate:NADP+ 2-oxidoreductase (decarboxylating) (MNXR2793_i), EC 1.1.1.-, 1.1.1.44
   CO(2) + D-ribulose 5-phosphate(2-) + NADPH ⇌ 6-phosphonatooxy-D-gluconate + NADP(+)  (intracellular)
   Genes: gnd

3. Isocitrate:NADP+ oxidoreductase (decarboxylating) (MNXR31729_i), EC 1.1.1.42
   CO(2) + 2-oxoglutarate + NADPH ⇌ NADP(+) + isocitrate(3-)  (intracellular)
   Genes: S58_RS23805

4. glutathione:NADP+ oxidoreductase (MNXR2826_i), EC 1.6.4.2, 1.8.1.7
   H(+) + glutathione disulfide(2-) + NADPH ⇌ NADP(+) + 2 glutathione  (intracellular)
   Genes: gor

5. glutathione:hydrogen-peroxide oxidoreductase (MNXR2828_i), EC 1.11.1.9
   hydrogen peroxide + 2 glutathione ⇌ glutathione disulfide(2-) + 2 H2O  (intracellular)
   Genes: S58_RS08960 or S58_RS20160

6. gamma-L-glutamyl-L-cysteine:glycine ligase (ADP-forming) (MNXR2832_i), EC 6.3.2.3
   H(+) + glutathione + ADP + phosphate ⇌ glycine + ATP + L-gamma-glutamyl-L-cysteinate(1-)  (intracellular)
   Genes: gshB

7. L-glutamate:L-cysteine gamma-ligase (ADP-forming) (MNXR32879_i), EC 6.3.2.2
   H(+) + L-gamma-glutamyl-L-cysteinate(1-) + ADP + phosphate ⇌ ATP + L-cysteine zwitterion + L-glutamate  (intracellular)
   Genes: S58_RS03630

8. L-cysteinylglycine dipeptidase (MNXR718_i), EC 3.4.11.1, 3.4.11.2, 3.4.11.23, 3.4.13.-, 3.4.13.18, 3.4.13.3
   H2O + L-cysteinylglycine ⇌ glycine + L-cysteine zwitterion  (intracellular)
   Genes: S58_RS20365 or S58_RS32395

9. R04951 (MNXR15854_i), EC 3.4.11.1, 3.4.11.2, 3.4.11.23, 3.4.13.-
   H2O + R-S-Cysteinylglycine ⇌ S-alkyl-L-cysteine + glycine  (intracellular)
   Genes: S58_RS20365 or S58_RS32395

10. (5-Glutamyl)-peptide:amino-acid 5-glutamyltransferase (MNXR48635_i), EC 2.3.2.2
   H2O + R-S-Glutathione ⇌ H(+) + R-S-Cysteinylglycine + L-glutamate  (intracellular)
   Genes: ggt or ggt or S58_RS08625 or S58_RS25015 or ggt

11. glutathione gamma-glutamylaminopeptidase (MNXR31648_i), EC 2.3.2.2, 3.4.11.4, 3.4.19.13
   H2O + glutathione ⇌ L-cysteinylglycine + L-glutamate  (intracellular)
   Genes: ggt or ggt or S58_RS08625 or S58_RS25015 or ggt

12. glutathione:L-amino-acid 5-glutamyltransferase (MNXR54737_i), EC 2.3.2.2
   H(+) + an L-amino acid + glutathione ⇌ 5-L-glutamyl amino acid + L-cysteinylglycine  (intracellular)
   Genes: ggt or ggt or S58_RS08625 or S58_RS25015 or ggt

13. RX:glutathione R-transferase (MNXR51629_i), EC 2.5.1.18
   hexyl group + R-S-Glutathione ⇌ glutathione + RX  (intracellular)
   Genes: S58_RS00735 or S58_RS01695 or gstA or S58_RS06115 or S58_RS06200 or S58_RS06265 or S58_RS07555 or S58_RS09055 or S58_RS09285 or S58_RS13075 or S58_RS15545 or S58_RS16110 or S58_RS18075 or S58_RS20785 or S58_RS21695 or S58_RS23025 or S58_RS27135 or S58_RS27965 or S58_RS29880 or S58_RS30100 or S58_RS33685

14. L-ornithine carboxy-lyase (putrescine-forming) (MNXR3986_i), EC 4.1.1.17
   H(+) + L-ornithinium(1+) ⇌ putrescine + CO(2)  (intracellular)
   Genes: S58_RS13595 or S58_RS31485 or S58_RS35480

15. S-adenosylmethioninamine:putrescine 3-aminopropyltransferase (MNXR4892_i), EC 2.5.1.16
   H(+) + spermidine(3+) + 5'-S-methyl-5'-thioadenosine ⇌ putrescine + S-adenosylmethioninaminium  (intracellular)
   Genes: S58_RS34220

16. S-adenosylmethioninamine:spermidine 3-aminopropyltransferase (MNXR4895_i), EC 2.5.1.16, 2.5.1.22
   H(+) + 5'-S-methyl-5'-thioadenosine + spermine(4+) ⇌ spermidine(3+) + S-adenosylmethioninaminium  (intracellular)
   Genes: S58_RS34220

17. S-adenosylmethioninamine:cadaverine 3-aminopropyltransferase (MNXR60752_i), EC 2.5.1.16
   H(+) + 5'-S-methyl-5'-thioadenosine + aminopropylcadaverine ⇌ S-adenosylmethioninaminium + cadaverine  (intracellular)
   Genes: S58_RS34220